Eicosanoid metabolism in Homo sapiens
Subsystem of blankName (saracardoso/Metabolic_Models), a genome-scale metabolic model of Homo sapiens. It holds 30 reactions and 32 genes.

1. MAR08545, EC 1.13.11.-
   arachidonate + O2 => 12(R)-HPETE  (cytosol)
   Genes: ALOX12B

2. MAR08546
   (13E)-11alpha-hydroxy-9,15-dioxoprost-13-enoate + H+ + NADPH <=> NADP+ + prostaglandin E1  (cytosol)
   Genes: DHRS4 or CBR1 or CBR3

3. MAR08547
   H2O + leukotriene C4 => glycine + leukotriene F4  (cytosol) Closed in the default model.

4. MAR08552
   H2O + LTD4 <=> glycine + leukotriene E4  (cytosol)

5. MAR08549
   H2O + leukotriene F4 <=> glutamate + leukotriene E4  (cytosol)

6. MAR08550, EC 4.4.1.20
   GSH + leukotriene A4 => leukotriene C4  (endoplasmic reticulum)
   Genes: LTC4S Closed in the default model.

7. MAR08548, EC 2.3.2.2
   H2O + leukotriene C4 => glutamate + LTD4  (endoplasmic reticulum)
   Genes: GGT5 or GGT1 or GGTLC2 or GGT7 or GGT2P or GGTLC1 or GGT6 Closed in the default model.

8. MAR08554, EC 1.14.14.1
   arachidonate + H+ + NADPH + O2 => 12-hydroxy-arachidonate + H2O + NADP+  (endoplasmic reticulum)
   Genes: CYP2F1

9. MAR08555, EC 1.14.14.1
   arachidonate + H+ + NADPH + O2 => 18-hydroxy-arachidonate + H2O + NADP+  (endoplasmic reticulum)
   Genes: CYP4F8

10. MAR08556, EC 1.14.14.1
   arachidonate + H+ + NADPH + O2 => 10-HETE + H2O + NADP+  (endoplasmic reticulum)
   Genes: CYP4F12

11. MAR08557, EC 1.14.99.1
   arachidonate + H+ + NADPH + 2 O2 => H2O + NADP+ + prostaglandin H2  (cytosol)
   Genes: PTGS2 or PTGS1 Closed in the default model.

12. MAR08558, EC 1.14.99.1
   arachidonate + H+ + NADPH + 2 O2 => H2O + NADP+ + prostaglandin H2  (endoplasmic reticulum)
   Genes: PTGS2 or PTGS1 Closed in the default model.

13. MAR08559, EC 5.3.99.2
   prostaglandin D2 <=> prostaglandin H2  (endoplasmic reticulum)
   Genes: PTGDS or HPGDS

14. MAR08560, EC 5.3.99.3
   prostaglandin E2 <=> prostaglandin H2  (endoplasmic reticulum)
   Genes: PTGES3 or PTGES2 or PTGES

15. MAR08561
   20-OH-LTB4 + O2 => 20-COOH-LTB4 + H+ + H2O  (endoplasmic reticulum) Closed in the default model.

16. Cytochrome P450 Leukotriene B4
   20-OH-LTB4 + NADPH + 1.5 O2 => 20-COOH-LTB4 + 2 H2O + NADP+  (endoplasmic reticulum)
   Evidence: PMID 11160764, 2172735, 3001504 Closed in the default model.

17. RE2078M
   prostaglandin E2 => H2O + prostaglandin A2  (mitochondria)
   Evidence: PMID 10200320, 234423 Closed in the default model.

18. Long-Chain-Fatty-Acid- Coenzyme A Ligase, EC 6.2.1.3
   6,7-dihydro-5-oxo-12-epi-LTB4 + ATP + CoA <=> 5-oxo-12(R)-hydroxy-eicosa-(8E,10E,14Z)-trienoyl-CoA + AMP + PPi  (mitochondria)
   Genes: ACSL4 or ACSL3 or ACSL1 or ACSL6 or ACSL5
   Evidence: PMID 9784915

19. Long-Chain-Fatty-Acid- Coenzyme A Ligase, EC 6.2.1.3
   6,7-dihydro-5-oxo-12-epi-LTB4 + ATP + CoA <=> 5-oxo-12(R)-hydroxy-eicosa-(8E,10E,14Z)-trienoyl-CoA + AMP + PPi  (endoplasmic reticulum)
   Genes: ACSL4 or ACSL3 or SLC27A2 or ACSL1 or ACSL6 or ACSL5
   Evidence: PMID 9784915

20. Long-Chain-Fatty-Acid- Coenzyme A Ligase, EC 6.2.1.3
   6,7-dihydro-5-oxo-12-epi-LTB4 + ATP + CoA => 5-oxo-12(R)-hydroxy-eicosa-(8E,10E,14Z)-trienoyl-CoA + AMP + PPi  (peroxisome)
   Genes: ACSL4 or ACSL3 or SLC27A2 or ACSL1 or ACSL6 or ACSL5
   Evidence: PMID 9784915 Closed in the default model.

21. RE3421R
   prostaglandin J2 => delta-12-prostaglandin J2  (endoplasmic reticulum)
   Evidence: PMID 11786541, 8521498 Closed in the default model.

22. Leukotriene-B4 20-Monooxygenase, EC 1.14.13.30
   10,11-dihydro-12-epi-LTB4 + H+ + NADPH + O2 => 20-OH-10,11-dihydro-LTB4 + H2O + NADP+  (cytosol)
   Evidence: PMID 8244977, 9862787

23. Leukotriene-B4 20-Monooxygenase, EC 1.14.13.30
   H+ + NADPH + O2 + 10,11-dihydro-12-epi-LTB4 => 20-OH-10,11-dihydro-LTB4 + H2O + NADP+  (endoplasmic reticulum)
   Genes: CYP4F22 or CYP4F2 or CYP4F3
   Evidence: PMID 8244977, 9862787 Closed in the default model.

24. Long-Chain-Fatty-Acid- Coenzyme A Ligase, EC 6.2.1.3
   10,11-dihydro-12-epi-LTB4 + ATP + CoA => 10,11-dihydro-LTB4-CoA + AMP + PPi  (mitochondria)
   Genes: ACSL4 or ACSL3 or ACSL1 or ACSL6 or ACSL5
   Evidence: PMID 9784915 Closed in the default model.

25. Long-Chain-Fatty-Acid- Coenzyme A Ligase, EC 6.2.1.3
   ATP + CoA + 10,11-dihydro-12-epi-LTB4 => 10,11-dihydro-LTB4-CoA + AMP + PPi  (endoplasmic reticulum)
   Genes: ACSL4 or ACSL3 or SLC27A2 or ACSL1 or ACSL6 or ACSL5
   Evidence: PMID 9784915 Closed in the default model.

26. Long-Chain-Fatty-Acid- Coenzyme A Ligase, EC 6.2.1.3
   10,11-dihydro-12-epi-LTB4 + ATP + CoA => 10,11-dihydro-LTB4-CoA + AMP + PPi  (peroxisome)
   Genes: ACSL4 or ACSL3 or SLC27A2 or ACSL1 or ACSL6 or ACSL5
   Evidence: PMID 9784915 Closed in the default model.

27. RE3452C
   3 arachidonate + 5 H+ + 5 O2- => 3 12-peroxy-(5Z,8Z,10E,14Z)-eicosatetraenoate + 4 H2O  (cytosol)
   Evidence: PMID 2123555

28. RE3490C, EC 3.1.2.2
   15(S)-HPETE <=> 15(S)-HEPE + H2O  (cytosol)
   Evidence: PMID 11034610

29. Formation of 15-Keto-Prostaglandin F2A, EC 1.1.1.141, 1.1.1.196
   NAD+ + prostaglandin F2alpha <=> H+ + NADH + 15-Keto-Prostaglandin F2A  (cytosol)
   Genes: HPGD
   Evidence: PMID 21962087

30. Formation of Thromboxane B2
   H2O + thromboxane A2 <=> thromboxane B2  (cytosol)
   Evidence: PMID 21962087

Genes: ALOX12B, DHRS4, CBR1, CBR3, GGT5, GGT1, GGTLC2, GGT7, GGT2P, GGTLC1, GGT6, LTC4S, CYP2F1, CYP4F8, CYP4F12, PTGS2, PTGS1, PTGDS, HPGDS, PTGES3, PTGES2, PTGES, ACSL4, ACSL3, ACSL1, ACSL6, ACSL5, SLC27A2, CYP4F22, CYP4F2, CYP4F3, HPGD